The Consensus Genome-Scale Metabolic Model of Yeast (hongzhonglu/digital_cell_course): Transport [c, lp]
Organism: Saccharomyces cerevisiae S288C
34 reactions.

reaction | equation | compartment | EC | gene rule | PMID
ergosterol transport | ergosterol [cytoplasm] <=> ergosterol [lipid particle] | several | - | - | -
H+ diffusion | H+ [cytoplasm] <=> H+ [lipid particle] | several | - | - | -
coenzyme A: cytoplasm to LP | CoA [cytoplasm] <=> CoA [lipid particle] | several | - | - | 22672422
hexadecanoate (n-C16:0) transport, cytoplasm-lipid particle | palmitate [cytoplasm] <=> palmitate [lipid particle] | several | - | - | -
hexadecenoate (n-C16:1) transport, cytoplasm-lipid particle | palmitoleate [cytoplasm] <=> palmitoleate [lipid particle] | several | - | - | -
octadecanoate (n-C18:0) transport, cytoplasm-lipid particle | stearate [cytoplasm] <=> stearate [lipid particle] | several | - | - | -
octadecenoate (n-C18:1) transport, cytoplasm-lipid particle | oleate [cytoplasm] <=> oleate [lipid particle] | several | - | - | -
lauroyl-CoA transport, cytoplasm-lipid particle | lauroyl-CoA [cytoplasm] <=> lauroyl-CoA [lipid particle] | several | - | - | -
myristoyl-CoA transport, cytoplasm-lipid particle | myristoyl-CoA [cytoplasm] <=> myristoyl-CoA [lipid particle] | several | - | - | -
palmitoyl-CoA transport, cytoplasm-lipid particle | palmitoyl-CoA [cytoplasm] <=> palmitoyl-CoA [lipid particle] | several | - | - | -
palmitoleoyl-CoA transport, cytoplasm-lipid particle | palmitoleoyl-CoA(4-) [cytoplasm] <=> palmitoleoyl-CoA(4-) [lipid particle] | several | - | - | -
stearoyl-CoA transport, cytoplasm-lipid particle | stearoyl-CoA [cytoplasm] <=> stearoyl-CoA [lipid particle] | several | - | - | -
oleoyl-CoA transport, cytoplasm-lipid particle | oleoyl-CoA [cytoplasm] <=> oleoyl-CoA [lipid particle] | several | - | - | -
glycerol 3-phosphate transport, cytoplasm-lipid particle | glycerol 3-phosphate [cytoplasm] <=> glycerol 3-phosphate [lipid particle] | several | - | - | -
dihydroxyacetone phosphate transport, cytoplasm-lipid particle | dihydroxyacetone phosphate [cytoplasm] <=> dihydroxyacetone phosphate [lipid particle] | several | - | - | -
NADPH transport, cytoplasm-lipid particle | NADPH [cytoplasm] <=> NADPH [lipid particle] | several | - | - | -
NADP(+) transport, cytoplasm-lipid particle | NADP(+) [cytoplasm] <=> NADP(+) [lipid particle] | several | - | - | -
ATP transport, cytoplasm-lipid particle | ATP [cytoplasm] <=> ATP [lipid particle] | several | - | - | -
AMP transport, cytoplasm-lipid particle | AMP [cytoplasm] <=> AMP [lipid particle] | several | - | - | -
diphosphate transport, cytoplasm-lipid particle | diphosphate [cytoplasm] <=> diphosphate [lipid particle] | several | - | - | -
diglyceride (1-16:0, 2-16:1) transport, cytoplasm-lipid particle | diglyceride (1-16:0, 2-16:1) [cytoplasm] <=> diglyceride (1-16:0, 2-16:1) [lipid particle] | several | - | - | -
diglyceride (1-16:1, 2-16:1) transport, cytoplasm-lipid particle | diglyceride (1-16:1, 2-16:1) [cytoplasm] <=> diglyceride (1-16:1, 2-16:1) [lipid particle] | several | - | - | -
diglyceride (1-18:0, 2-16:1) transport, cytoplasm-lipid particle | diglyceride (1-18:0, 2-16:1) [cytoplasm] <=> diglyceride (1-18:0, 2-16:1) [lipid particle] | several | - | - | -
diglyceride (1-18:1, 2-16:1) transport, cytoplasm-lipid particle | diglyceride (1-18:1, 2-16:1) [cytoplasm] <=> diglyceride (1-18:1, 2-16:1) [lipid particle] | several | - | - | -
diglyceride (1-16:0, 2-18:1) transport, cytoplasm-lipid particle | diglyceride (1-16:0, 2-18:1) [cytoplasm] <=> diglyceride (1-16:0, 2-18:1) [lipid particle] | several | - | - | -
diglyceride (1-16:1, 2-18:1) transport, cytoplasm-lipid particle | diglyceride (1-16:1, 2-18:1) [cytoplasm] <=> diglyceride (1-16:1, 2-18:1) [lipid particle] | several | - | - | -
diglyceride (1-18:0, 2-18:1) transport, cytoplasm-lipid particle | diglyceride (1-18:0, 2-18:1) [cytoplasm] <=> diglyceride (1-18:0, 2-18:1) [lipid particle] | several | - | - | -
diglyceride (1-18:1, 2-18:1) transport, cytoplasm-lipid particle | diglyceride (1-18:1, 2-18:1) [cytoplasm] <=> diglyceride (1-18:1, 2-18:1) [lipid particle] | several | - | - | -
H2O transport, cytoplasm-lipid particle | H2O [cytoplasm] <=> H2O [lipid particle] | several | - | - | -
glycerol transport, lipid particle-cytoplasm | glycerol [lipid particle] <=> glycerol [cytoplasm] | several | - | - | -
docosanoyl-CoA transport, lipid particle-cytoplasm | docosanoyl-CoA [lipid particle] <=> docosanoyl-CoA [cytoplasm] | several | - | - | -
tetracosanoyl-CoA transport, lipid particle-cytoplasm | tetracosanoyl-CoA [lipid particle] <=> tetracosanoyl-CoA [cytoplasm] | several | - | - | -
hexacosanoyl-CoA transport, lipid particle-cytoplasm | hexacosanoyl-CoA [lipid particle] <=> hexacosanoyl-CoA [cytoplasm] | several | - | - | -
farnesyl diphosphate transport | farnesyl diphosphate [cytoplasm] <=> farnesyl diphosphate [lipid particle] | several | - | - | -